# Cardiolipin Biosynthesis CL(22:5(7Z,10Z,13Z,16Z,19Z)/18:1(9Z)/20:4(5Z,8Z,11Z,14Z)/16:0) (SMP0322771)

Organism: Mus musculus
Category: Metabolite Pathway / Metabolic

## Reactions among these elements
1. Dihydroxyacetone phosphate + NADH => Glycerol 3-phosphate + NAD; catalyst: Glycerol-3-phosphate dehydrogenase [NAD(+)], cytoplasmic (Gpd1)
2. Clupanodonoyl-CoA + Glycerol 3-phosphate => Coenzyme A + LysoPA(22:5(7Z,10Z,13Z,16Z,19Z)/0:0); catalyst: Glycerol-3-phosphate acyltransferase (Gpam)
3. LysoPA(22:5(7Z,10Z,13Z,16Z,19Z)/0:0) + Oleoyl-CoA => PA(22:5(7Z,10Z,13Z,16Z,19Z)/18:1(9Z)) + Coenzyme A; catalyst: 1-Acyl-sn-glycerol-3-phosphate acyltransferase epsilon (Agpat5)
4. Cytidine triphosphate + PA(22:5(7Z,10Z,13Z,16Z,19Z)/18:1(9Z)) => Pyrophosphate + CDP-DG(22:5(7Z,10Z,13Z,16Z,19Z)/18:1(9Z)); catalyst: Phosphatidate cytidylyltransferase 2 (Cds2)
5. CDP-DG(22:5(7Z,10Z,13Z,16Z,19Z)/18:1(9Z)) + Glycerol 3-phosphate => PGP(22:5(7Z,10Z,13Z,16Z,19Z)/18:1(9Z)) + Cytidine monophosphate; catalyst: CDP-diacylglycerol--glycerol-3-phosphate 3-phosphatidyltransferase, mitochondrial (Pgs1)

## Proteins
Glycerol-3-phosphate dehydrogenase [NAD(+)], cytoplasmic (Gpd1, P13707); Glycerol-3-phosphate dehydrogenase [NAD(+)], cytoplasmic (Gpd1, Q5DTS5); 1-Acyl-sn-glycerol-3-phosphate acyltransferase epsilon (Agpat5, Q9D1E8); 1-acyl-sn-glycerol-3-phosphate acyltransferase epsilon (Agpat5, Q8CGN6); Phosphatidate cytidylyltransferase 2 (Cds2, Q99L43); Phosphatidate cytidylyltransferase 2 (Cds2, Q6NSU1); CDP-diacylglycerol--glycerol-3-phosphate 3-phosphatidyltransferase, mitochondrial (Pgs1, Q8BHF7); CDP-diacylglycerol--glycerol-3-phosphate 3-phosphatidyltransferase, mitochondrial (Pgs1, Q8R4R7); Phosphatidylglycerophosphatase and protein-tyrosine phosphatase 1 (Ptpmt1, Q66GT5); Phosphatidylglycerophosphatase and protein-tyrosine phosphatase 1 (Ptpmt1, Q9D622); Glycerol-3-phosphate acyltransferase; Cardiolipin synthase

## Genes in the diagram
Gpam, Crls1

## Metabolites
CDP-DG(20:4(5Z,8Z,11Z,14Z)/16:0); CDP-DG(22:5(7Z,10Z,13Z,16Z,19Z)/18:1(9Z)); Clupanodonoyl-CoA; Coenzyme A; Cytidine monophosphate; Cytidine triphosphate; Dihydroxyacetone phosphate; Glycerol 3-phosphate; Hydrogen Ion; LysoPA(22:5(7Z,10Z,13Z,16Z,19Z)/0:0); NAD; NADH; Oleoyl-CoA; PA(22:5(7Z,10Z,13Z,16Z,19Z)/18:1(9Z)); PG(16:0/16:0); PGP(22:5(7Z,10Z,13Z,16Z,19Z)/18:1(9Z)); Phosphate; Pyrophosphate; Water

## Summary
Cardiolipin (CL) is an important component of the inner mitochondrial membrane where it constitutes about 20% of the total lipid composition. It is essential for the optimal function of numerous enzymes that are involved in mitochondrial energy metabolism (Wikipedia). Cardiolipin biosynthesis occurs mainly in the mitochondria, but there also exists an alternative synthesis route for CDP-diacylglycerol that takes place in the endoplasmic reticulum. This second route may supplement this pathway. All membrane-localized enzymes are coloured dark green in the image. First, dihydroxyacetone phosphate (or glycerone phosphate) from glycolysis is used by the cytosolic enzyme glycerol-3-phosphate dehydrogenase [NAD(+)] to synthesize sn-glycerol 3-phosphate. Second, the mitochondrial outer membrane enzyme glycerol-3-phosphate acyltransferase esterifies an acyl-group to the sn-1 position of sn-glycerol 3-phosphate to form 1-acyl-sn-glycerol 3-phosphate (lysophosphatidic acid or LPA). Third, the enzyme 1-acyl-sn-glycerol-3-phosphate acyltransferase converts LPA into phosphatidic acid (PA or 1,2-diacyl-sn-glycerol 3-phosphate) by esterifying an acyl-group to the sn-2 position of the glycerol backbone. PA is then transferred to the inner mitochondrial membrane to continue cardiolipin synthesis. Fourth, magnesium-dependent phosphatidate cytidylyltransferase catalyzes the conversion of PA into CDP-diacylglycerol. Fifth, CDP-diacylglycerol--glycerol-3-phosphate 3-phosphatidyltransferase synthesizes phosphatidylglycerophosphate (PGP). Sixth, phosphatidylglycerophosphatase and protein-tyrosine phosphatase dephosphorylates PGP to form phosphatidylglycerol (PG). Last, cardiolipin synthase catalyzes the synthesis of cardiolipin by transferring a phosphatidyl group from a second CDP-diacylglycerol to PG. It requires a divalent metal cation cofactor.

## References
PMID 3027100, PMID 3755721, PMID 3015943, PMID 1721057, PMID 16682971, PMID 16141072